Chlamydia_trachomatis_D/UW-3/CX_SEED_model (yw595/SEED): Reactions with no subsystem (part 1 of 2)
Organism: Chlamydia trachomatis
207 reactions and 33 genes.

1. aminopeptidase (rxn12634)
   H2O + gly-glu-L <=> L-Glutamate + Glycine  (cytosol)
   Genes: (peg.46) or (peg.871)

2. aminopeptidase (rxn12640)
   H2O + ala-L-glu-L <=> L-Glutamate + L-Alanine  (cytosol)
   Genes: (peg.46) or (peg.871)

3. 4-Hydroxy-L-glutamate:2-oxoglutarate aminotransferase (rxn02339), EC 2.6.1.23
   2-Oxoglutarate + 4-Hydroxy-L-glutamate <=> L-Glutamate + 4-Hydroxy-2-oxoglutarate  (cytosol)
   Genes: peg.652

4. Biomass (bio00065)
   34.7965 H2O + 40.1701 ATP + 0.00490998 NAD + 0.00490998 NADP + 0.00490998 CoA + 0.00490998 FAD + 0.00490998 Pyridoxal phosphate + 0.00490998 S-Adenosyl-L-methionine + 0.256013 L-Glutamate + 0.00490998 Heme + 0.00490998 Mn2+ + 0.595803 Glycine + 0.00490998 Zn2+ + 0.500058 L-Alanine + 0.209101 GTP + 0.333546 L-Lysine + 0.234679 L-Aspartate + 0.00490998 Sulfate + 0.288275 L-Arginine + 0.129877 CTP + 0.256013 L-Glutamine + 0.209702 L-Serine + 0.00490998 Cu2+ + 0.149341 L-Methionine + 0.140267 UTP + 0.00490998 Ca2+ + 0.0551573 L-Tryptophan + 0.180562 L-Phenylalanine + 0.134251 L-Tyrosine + 0.0889802 L-Cysteine + 0.00490998 Tetrahydrofolate + 0.00490998 Cl- + 0.438657 L-Leucine + 0.01379 dATP + 0.00490998 Putrescine + 0.0926226 L-Histidine + 0.215426 L-Proline + 0.234679 L-Asparagine + 0.00490998 Co2+ + 0.411598 L-Valine + 0.246647 L-Threonine + 0.00490998 10-Formyltetrahydrofolate + 0.00490998 K+ + 0.00490998 Riboflavin + 0.00970526 dGTP + 0.00490998 Mg_Mg + 0.00490998 Spermidine + 0.282551 L-Isoleucine + 0.00490998 5-Methyltetrahydrofolate + 0.00970526 dCTP + 0.01379 TTP + 0.0290879 Bactoprenyl diphosphate + 0.00490998 Fe2+ + 0.00490998 fe3 + 0.00490998 ACP + 0.0290879 core oligosaccharide lipid A + 0.00490998 Ubiquinone-8 + 0.0290879 Peptidoglycan polymer (n subunits) + Protein biosynthesis + DNA replication + RNA transcription => 40 ADP + 39.9951 Phosphate + 0.602392 PPi + 40 H+ + Biomass + 0.00490998 apo-ACP + 0.0290879 Peptidoglycan polymer (n-1 subunits)  (cytosol)
   Genes: UNIVERSAL

5. Peptidoglycan subunit synthesis (rxn10199)
   Undecaprenyl-diphospho-N-acetylmuramoyl--N-acetylglucosamine-L-ala-D-glu-meso-2-6-diaminopimeloyl-D-ala-D-ala + Peptidoglycan polymer (n-1 subunits) <=> Bactoprenyl diphosphate + Peptidoglycan polymer (n subunits)  (cytosol)
   Genes: INITIALGAPFILLING

6. aminopeptidase (rxn12636)
   H2O + H+ + met-L-ala-L <=> L-Alanine + L-Methionine  (cytosol)
   Genes: (peg.46) or (peg.871)

7. aminopeptidase (rxn12644)
   H2O + ala-L-Thr-L <=> L-Alanine + L-Threonine  (cytosol)
   Genes: (peg.46) or (peg.871)

8. aminopeptidase (rxn12639), EC 3.4.13.18
   H2O + Ala-Gln <=> L-Alanine + L-Glutamine  (cytosol)
   Genes: (peg.46) or (peg.871)

9. aminopeptidase (rxn12641), EC 3.4.13.18
   H2O + L-alanylglycine <=> Glycine + L-Alanine  (cytosol)
   Genes: (peg.46) or (peg.871)

10. Gly-Try aminopeptidase (rxn12847), EC 3.4.11.2
   H2O + Gly-Tyr <=> Glycine + L-Tyrosine  (cytosol)
   Genes: (peg.46) or (peg.871)

11. Gly-Phe aminopeptidase (rxn12846), EC 3.4.11.2
   H2O + Gly-Phe <=> Glycine + L-Phenylalanine  (cytosol)
   Genes: (peg.46) or (peg.871)

12. aminopeptidase (rxn12637), EC 3.4.13.18
   H2O + gly-asp-L <=> Glycine + L-Aspartate  (cytosol)
   Genes: (peg.46) or (peg.871)

13. aminopeptidase (rxn12646), EC 3.4.13.18
   H2O + Gly-Gln <=> Glycine + L-Glutamine  (cytosol)
   Genes: (peg.46) or (peg.871)

14. Gly-Leu aminopeptidase (rxn12845), EC 3.4.11.2
   H2O + Gly-Leu <=> Glycine + L-Leucine  (cytosol)
   Genes: (peg.46) or (peg.871)

15. aminopeptidase (rxn12645)
   H2O + gly-asn-L <=> Glycine + L-Asparagine  (cytosol)
   Genes: (peg.46) or (peg.871)

16. aminopeptidase (rxn12635), EC 3.4.13.18
   H2O + Gly-Met <=> Glycine + L-Methionine  (cytosol)
   Genes: (peg.46) or (peg.871)

17. Gly-Cys aminopeptidase (rxn12844), EC 3.4.11.2
   H2O + Gly-Cys <=> Glycine + L-Cysteine  (cytosol)
   Genes: (peg.46) or (peg.871)

18. thiazole phosphate synthesis (rxn09310)
   ATP + L-Tyrosine + L-Cysteine + 1-deoxy-D-xylulose5-phosphate => H2O + CO2 + PPi + AMP + L-Alanine + 4-Methyl-5--2-phosphoethyl-thiazole + 4-Hydroxy-benzylalcohol  (cytosol)
   Genes: (peg.261) or (peg.704)

19. aminopeptidase (rxn12633), EC 3.4.13.18
   H2O + ala-L-asp-L <=> L-Alanine + L-Aspartate  (cytosol)
   Genes: (peg.46) or (peg.871)

20. aminopeptidase (rxn12643), EC 3.4.13.18
   H2O + Ala-Leu <=> L-Alanine + L-Leucine  (cytosol)
   Genes: (peg.46) or (peg.871)

21. aminopeptidase (rxn12642), EC 3.4.13.18
   H2O + Ala-His <=> L-Alanine + L-Histidine  (cytosol)
   Genes: (peg.46) or (peg.871)

22. succinate dehyrdogenase (rxn10126)
   FADH2 + Ubiquinone-8 => FAD + Ubiquinol-8  (cytosol)
   Genes: peg.604 and peg.605 and peg.606 and peg.607

23. glycerol-3-phosphate acyltransferase (C14:1) (rxn08548), EC 2.3.1.15
   Glycerol-3-phosphate + Tetradecenoyl-ACP => ACP + 1-tetradec-7-enoyl-sn-glycerol 3-phosphate  (cytosol)
   Genes: (peg.825) or (peg.829)

24. 14-methyl-pentadecanoyl-ACP:[acyl-carrier-protein] transferase (rxn05456), EC 2.3.1.0
   CoA + 14-methyl-pentadecanoyl-ACP <=> fa6coa + ACP  (cytosol)
   Genes: peg.241

25. isohexadecanoyl-1-acylglycerol-3-phosphate O-acyltransferase (rxn10219), EC 2.3.1.51
   fa6coa + 1-isohexadecanoyl-sn-glycerol 3-phosphate => CoA + 1,2-diisohexadecanoyl-sn-glycerol 3-phosphate  (cytosol)
   Genes: peg.464

26. isohexadecanoyl-phosphatidate cytidylyltransferase (rxn10225), EC 2.7.7.41
   CTP + 1,2-diisohexadecanoyl-sn-glycerol 3-phosphate <=> PPi + CDP-1,2-diisohexadecanoylglycerol  (cytosol)
   Genes: peg.462

27. isohexadecanoyl-CDPdiacylglycerol-serine O-phosphatidyltransferase (rxn10231), EC 2.7.8.8
   L-Serine + CDP-1,2-diisohexadecanoylglycerol => CMP + H+ + Diisohexadecanoylphosphatidylserine  (cytosol)
   Genes: peg.845

28. isohexadecanoyl-CDPdiacylglycerol:sn-glycerol-3-phosphate 3-phosphatidyltransferase (rxn10264), EC 2.7.8.5
   Glycerol-3-phosphate + CDP-1,2-diisohexadecanoylglycerol <=> CMP + Diisohexadecanoylphosphatidylglycerophosphate  (cytosol)
   Genes: peg.815

29. isohexadecanoyl-glycerol-3-phosphate O-acyltransferase (rxn10210), EC 2.3.1.15
   Glycerol-3-phosphate + fa6coa => CoA + 1-isohexadecanoyl-sn-glycerol 3-phosphate  (cytosol)
   Genes: (peg.825) or (peg.829)

30. 2-methylpropionyl-CoA:[acyl-carrier-protein] transferase (rxn05408), EC 2.3.1.0
   Isobutyryl-CoA + ACP <=> CoA + isobutyryl-ACP  (cytosol)
   Genes: peg.241

31. 2-methylpropionyl-ACP:malonyl-[acyl-carrier-protein] C-acyltransferase (decarboxylating) (rxn05409), EC 2.3.1.0
   H+ + Malonyl-acyl-carrierprotein- + isobutyryl-ACP => CO2 + ACP + 4-methyl-3-oxo-pentanoyl-ACP  (cytosol)
   Genes: peg.242 and peg.787

32. 12-methyl-tridecanoyl-ACP:[acyl-carrier-protein] transferase (rxn05455), EC 2.3.1.0
   CoA + 12-methyl-tridecanoyl-ACP <=> fa1coa + ACP  (cytosol)
   Genes: peg.241

33. isotetradecanoyl-glycerol-3-phosphate O-acyltransferase (rxn10207), EC 2.3.1.15
   Glycerol-3-phosphate + fa1coa => CoA + 1-isotetradecanoyl-sn-glycerol 3-phosphate  (cytosol)
   Genes: (peg.825) or (peg.829)

34. isotetradecanoyl-1-acylglycerol-3-phosphate O-acyltransferase (rxn10216), EC 2.3.1.51
   fa1coa + 1-isotetradecanoyl-sn-glycerol 3-phosphate => CoA + 1,2-diisotetradecanoyl-sn-glycerol 3-phosphate  (cytosol)
   Genes: peg.464

35. isotetradecanoyl-phosphatidate cytidylyltransferase (rxn10222), EC 2.7.7.41
   CTP + 1,2-diisotetradecanoyl-sn-glycerol 3-phosphate <=> PPi + CDP-1,2-diisotetradecanoylglycerol  (cytosol)
   Genes: peg.462

36. isotetradecanoyl-CDPdiacylglycerol:sn-glycerol-3-phosphate 3-phosphatidyltransferase (rxn10261), EC 2.7.8.5
   Glycerol-3-phosphate + CDP-1,2-diisotetradecanoylglycerol <=> CMP + Diisotetradecanoylphosphatidylglycerophosphate  (cytosol)
   Genes: peg.815

37. isotetradecanoyl-CDPdiacylglycerol-serine O-phosphatidyltransferase (rxn10228), EC 2.7.8.8
   L-Serine + CDP-1,2-diisotetradecanoylglycerol => CMP + H+ + Diisotetradecanoylphosphatidylserine  (cytosol)
   Genes: peg.845

38. tetradecanoyl-ACP:[acyl-carrier-protein] transferase (rxn05457), EC 2.3.1.1
   CoA + Myristoyl-ACP <=> Myristoyl-CoA + ACP  (cytosol)
   Genes: peg.241

39. myristoyl-glycerol-3-phosphate O-acyltransferase (rxn10203), EC 2.3.1.15
   Glycerol-3-phosphate + Myristoyl-CoA => CoA + 1-tetradecanoyl-sn-glycerol 3-phosphate  (cytosol)
   Genes: (peg.825) or (peg.829)

40. 1-tetradecanoyl-sn-glycerol 3-phosphate O-acyltransferase (n-C14:0) (rxn08084), EC 2.3.1.51
   Myristoyl-ACP + 1-tetradecanoyl-sn-glycerol 3-phosphate => ACP + 1,2-ditetradecanoyl-sn-glycerol 3-phosphate  (cytosol)
   Genes: peg.464

41. 2-methylbutanoyl-CoA:[acyl-carrier-protein] transferase (rxn05358), EC 2.3.1.0
   2-Methylbutyryl-CoA + ACP <=> CoA + 2-methylbutyryl-ACP  (cytosol)
   Genes: peg.241

42. 4-methyl-3-oxo-hexanoyl-ACP:malonyl-[acyl-carrier-protein] C-acyltransferase (decarboxylating) (rxn05359), EC 2.3.1.0
   H+ + Malonyl-acyl-carrierprotein- + 2-methylbutyryl-ACP => CO2 + ACP + 4-methyl-3-oxo-hexanoyl-ACP  (cytosol)
   Genes: peg.242 and peg.787

43. 3-methylbutanoyl-CoA:[acyl-carrier-protein] transferase (rxn05383), EC 2.3.1.0
   Isovaleryl-CoA + ACP <=> CoA + isovaleryl-ACP  (cytosol)
   Genes: peg.241

44. 3-methylbutanoyl-ACP:malonyl-[acyl-carrier-protein] C-acyltransferase (decarboxylating) (rxn05384), EC 2.3.1.0
   H+ + Malonyl-acyl-carrierprotein- + isovaleryl-ACP => CO2 + ACP + 5-methyl-3-oxo-hexanoyl-ACP  (cytosol)
   Genes: peg.242 and peg.787

45. 13-methyl-tetra-decanoyl-ACP:[acyl-carrier-protein] transferase (rxn05453), EC 2.3.1.0
   CoA + 13-methyl-tetra-decanoyl-ACP <=> fa3coa + ACP  (cytosol)
   Genes: peg.241

46. isopentadecanoyl-1-acylglycerol-3-phosphate O-acyltransferase (rxn10217), EC 2.3.1.51
   fa3coa + 1-isopentadecanoyl-sn-glycerol 3-phosphate => CoA + 1,2-diisopentadecanoyl-sn-glycerol 3-phosphate  (cytosol)
   Genes: peg.464

47. isopentadecanoyl-phosphatidate cytidylyltransferase (rxn10223), EC 2.7.7.41
   CTP + 1,2-diisopentadecanoyl-sn-glycerol 3-phosphate <=> PPi + CDP-1,2-diisopentadecanoylglycerol  (cytosol)
   Genes: peg.462

48. isopentadecanoyl-CDPdiacylglycerol:sn-glycerol-3-phosphate 3-phosphatidyltransferase (rxn10262), EC 2.7.8.5
   Glycerol-3-phosphate + CDP-1,2-diisopentadecanoylglycerol <=> CMP + Diisopentadecanoylphosphatidylglycerophosphate  (cytosol)
   Genes: peg.815

49. isopentadecanoyl-CDPdiacylglycerol-serine O-phosphatidyltransferase (rxn10229), EC 2.7.8.8
   L-Serine + CDP-1,2-diisopentadecanoylglycerol => CMP + H+ + Diisopentadecanoylphosphatidylserine  (cytosol)
   Genes: peg.845

50. isopentadecanoyl-glycerol-3-phosphate O-acyltransferase (rxn10208), EC 2.3.1.15
   Glycerol-3-phosphate + fa3coa => CoA + 1-isopentadecanoyl-sn-glycerol 3-phosphate  (cytosol)
   Genes: (peg.825) or (peg.829)

51. 14-methyl-hexa-decanoyl-ACP:[acyl-carrier-protein] transferase (rxn05452), EC 2.3.1.0
   CoA + 14-methyl-hexa-decanoyl-ACP <=> fa12coa + ACP  (cytosol)
   Genes: peg.241

52. anteisoheptadecanoyl-1-acylglycerol-3-phosphate O-acyltransferase (rxn10215), EC 2.3.1.51
   fa12coa + 1-anteisoheptadecanoyl-sn-glycerol 3-phosphate => CoA + 1,2-dianteisoheptadecanoyl-sn-glycerol 3-phosphate  (cytosol)
   Genes: peg.464

53. anteisoheptadecanoyl-phosphatidate cytidylyltransferase (rxn10221), EC 2.7.7.41
   CTP + 1,2-dianteisoheptadecanoyl-sn-glycerol 3-phosphate <=> PPi + CDP-1,2-dianteisoheptadecanoylglycerol  (cytosol)
   Genes: peg.462

54. anteisoheptadecanoyl-CDPdiacylglycerol-serine O-phosphatidyltransferase (rxn10227), EC 2.7.8.8
   L-Serine + CDP-1,2-dianteisoheptadecanoylglycerol => CMP + H+ + Dianteisoheptadecanoylphosphatidylserine  (cytosol)
   Genes: peg.845

55. anteisoheptadecanoyl-CDPdiacylglycerol:sn-glycerol-3-phosphate 3-phosphatidyltransferase (rxn10260), EC 2.7.8.5
   Glycerol-3-phosphate + CDP-1,2-dianteisoheptadecanoylglycerol <=> CMP + Dianteisoheptadecanoylphosphatidylglycerophosphate  (cytosol)
   Genes: peg.815

56. anteisoheptadecanoyl-glycerol-3-phosphate O-acyltransferase (rxn10206), EC 2.3.1.15
   Glycerol-3-phosphate + fa12coa => CoA + 1-anteisoheptadecanoyl-sn-glycerol 3-phosphate  (cytosol)
   Genes: (peg.825) or (peg.829)

57. 12-methyl-tetra-decanoyl-ACP:[acyl-carrier-protein] transferase (rxn05451), EC 2.3.1.0
   CoA + 12-methyl-tetra-decanoyl-ACP <=> fa4coa + ACP  (cytosol)
   Genes: peg.241

58. anteisopentadecanoyl-glycerol-3-phosphate O-acyltransferase (rxn10209), EC 2.3.1.15
   Glycerol-3-phosphate + fa4coa => CoA + 1-anteisopentadecanoyl-sn-glycerol 3-phosphate  (cytosol)
   Genes: (peg.825) or (peg.829)

59. anteisopentadecanoyl-1-acylglycerol-3-phosphate O-acyltransferase (rxn10218), EC 2.3.1.51
   fa4coa + 1-anteisopentadecanoyl-sn-glycerol 3-phosphate => CoA + 1,2-dianteisopentadecanoyl-sn-glycerol 3-phosphate  (cytosol)
   Genes: peg.464

60. anteisopentadecanoyl-phosphatidate cytidylyltransferase (rxn10224), EC 2.7.7.41
   CTP + 1,2-dianteisopentadecanoyl-sn-glycerol 3-phosphate <=> PPi + CDP-1,2-dianteisopentadecanoylglycerol  (cytosol)
   Genes: peg.462

61. anteisopentadecanoyl-CDPdiacylglycerol-serine O-phosphatidyltransferase (rxn10230), EC 2.7.8.8
   L-Serine + CDP-1,2-dianteisopentadecanoylglycerol => CMP + H+ + Dianteisopentadecanoylphosphatidylserine  (cytosol)
   Genes: peg.845

62. anteisopentadecanoyl-CDPdiacylglycerol:sn-glycerol-3-phosphate 3-phosphatidyltransferase (rxn10263), EC 2.7.8.5
   Glycerol-3-phosphate + CDP-1,2-dianteisopentadecanoylglycerol <=> CMP + Dianteisopentadecanoylphosphatidylglycerophosphate  (cytosol)
   Genes: peg.815

63. 15-methyl-hexa-decanoyl-ACP:[acyl-carrier-protein] transferase (rxn05454), EC 2.3.1.0
   CoA + 15-methyl-hexa-decanoyl-ACP <=> fa11coa + ACP  (cytosol)
   Genes: peg.241

64. isoheptadecanoyl-glycerol-3-phosphate O-acyltransferase (rxn10205), EC 2.3.1.15
   Glycerol-3-phosphate + fa11coa => CoA + 1-isoheptadecanoyl-sn-glycerol 3-phosphate  (cytosol)
   Genes: (peg.825) or (peg.829)

65. isoheptadecanoyl-1-acylglycerol-3-phosphate O-acyltransferase (rxn10214), EC 2.3.1.51
   fa11coa + 1-isoheptadecanoyl-sn-glycerol 3-phosphate => CoA + 1,2-diisoheptadecanoyl-sn-glycerol 3-phosphate  (cytosol)
   Genes: peg.464

66. isoheptadecanoyl-phosphatidate cytidylyltransferase (rxn10220), EC 2.7.7.41
   CTP + 1,2-diisoheptadecanoyl-sn-glycerol 3-phosphate <=> PPi + CDP-1,2-diisoheptadecanoylglycerol  (cytosol)
   Genes: peg.462

67. isoheptadecanoyl-CDPdiacylglycerol-serine O-phosphatidyltransferase (rxn10226), EC 2.7.8.8
   L-Serine + CDP-1,2-diisoheptadecanoylglycerol => CMP + H+ + Diisoheptadecanoylphosphatidylserine  (cytosol)
   Genes: peg.845

68. isoheptadecanoyl-CDPdiacylglycerol:sn-glycerol-3-phosphate 3-phosphatidyltransferase (rxn10259), EC 2.7.8.5
   Glycerol-3-phosphate + CDP-1,2-diisoheptadecanoylglycerol <=> CMP + Diisoheptadecanoylphosphatidylglycerophosphate  (cytosol)
   Genes: peg.815

69. stearyl-ACP:[acyl-carrier-protein] transferase (rxn05459), EC 2.3.1.3
   CoA + Octodecanoyl-ACP <=> strcoa + ACP  (cytosol)
   Genes: peg.241

70. stearoyl-1-acylglycerol-3-phosphate O-acyltransferase (rxn10213), EC 2.3.1.51
   strcoa + 1-octadecanoyl-sn-glycerol 3-phosphate => CoA + 1,2-dioctadecanoyl-sn-glycerol 3-phosphate  (cytosol)
   Genes: peg.464

71. CDP-diacylglycerol synthetase (n-C18:0) (rxn08311), EC 2.7.7.41
   CTP + 1,2-dioctadecanoyl-sn-glycerol 3-phosphate <=> PPi + CDP-1,2-dioctadecanoylglycerol  (cytosol)
   Genes: peg.462

72. Phosphatidylserine syntase (n-C18:0) (rxn09210), EC 2.7.8.8
   L-Serine + CDP-1,2-dioctadecanoylglycerol => CMP + H+ + phosphatidylserine dioctadecanoyl  (cytosol)
   Genes: peg.845

73. Phosphatidylglycerol synthase (n-C18:0) (rxn09113), EC 2.7.8.5
   Glycerol-3-phosphate + CDP-1,2-dioctadecanoylglycerol <=> CMP + Phosphatidylglycerophosphate dioctadecanoyl  (cytosol)
   Genes: peg.815

74. 5-methyl-3-oxo-hexanoyl-ACP:NADP+ oxidoreductase (rxn05385), EC 1.1.1.0
   NADPH + H+ + 5-methyl-3-oxo-hexanoyl-ACP <=> NADP + 5-methyl-3-hydroxy-hexanoyl-ACP  (cytosol)
   Genes: peg.240

75. 5-methyl-3-hydroxy-hexanoyl-ACP hydro-lyase (rxn05386), EC 4.2.1.0
   5-methyl-3-hydroxy-hexanoyl-ACP <=> H2O + 5-methyl-trans-hex-2-enoyl-ACP  (cytosol)
   Genes: peg.545

76. 5-methyl-trans-hex-2-enoyl-ACP:NAD+ oxidoreductase (A-specific) (rxn05439), EC 1.3.1.0
   NADH + H+ + 5-methyl-trans-hex-2-enoyl-ACP => NAD + 5-methyl-hexanoyl-ACP  (cytosol)
   Genes: peg.105

77. 5-methyl-hexanoyl-ACP:malonyl-[acyl-carrier-protein] C-acyltransferase (decarboxylating) (rxn05388), EC 2.3.1.0
   H+ + Malonyl-acyl-carrierprotein- + 5-methyl-hexanoyl-ACP => CO2 + ACP + 7-methyl-3-oxo-octanoyl-ACP  (cytosol)
   Genes: peg.242 and peg.787

78. 7-methyl-3-oxo-octanoyl-ACP:NADP+ oxidoreductase (rxn05389), EC 1.1.1.0
   NADPH + H+ + 7-methyl-3-oxo-octanoyl-ACP <=> NADP + 7-methyl-3-hydroxy-octanoyl-ACP  (cytosol)
   Genes: peg.240

79. 7-methyl-3-hydroxy-octanoyl-ACP hydro-lyase (rxn05390), EC 4.2.1.0
   7-methyl-3-hydroxy-octanoyl-ACP <=> H2O + 7-methyl-trans-oct-2-enoyl-ACP  (cytosol)
   Genes: peg.545

80. 7-methyl-trans-oct-2-enoyl-ACP:NAD+ oxidoreductase (A-specific) (rxn05440), EC 1.3.1.0
   NADH + H+ + 7-methyl-trans-oct-2-enoyl-ACP => NAD + 7-methyl-octanoyl-ACP  (cytosol)
   Genes: peg.105

81. 7-methyl-octanoyl-ACP:malonyl-[acyl-carrier-protein] C-acyltransferase (decarboxylating) (rxn05392), EC 2.3.1.0
   H+ + Malonyl-acyl-carrierprotein- + 7-methyl-octanoyl-ACP => CO2 + ACP + 9-methyl-3-oxo-decanoyl-ACP  (cytosol)
   Genes: peg.242 and peg.787

82. 9-methyl-3-oxo-decanoyl-ACP:NADP+ oxidoreductase (rxn05393), EC 1.1.1.0
   NADPH + H+ + 9-methyl-3-oxo-decanoyl-ACP <=> NADP + 9-methyl-3-hydroxy-decanoyl-ACP  (cytosol)
   Genes: peg.240

83. 9-methyl-3-hydroxy-decanoyl-ACP hydro-lyase (rxn05394), EC 4.2.1.0
   9-methyl-3-hydroxy-decanoyl-ACP <=> H2O + 9-methyl-trans-dec-2-enoyl-ACP  (cytosol)
   Genes: peg.545

84. 9-methyl-trans-dec-2-enoyl-ACP:NAD+ oxidoreductase (A-specific) (rxn05441), EC 1.3.1.0
   NADH + H+ + 9-methyl-trans-dec-2-enoyl-ACP => NAD + 9-methyl-decanoyl-ACP  (cytosol)
   Genes: peg.105

85. 9-methyl-decanoyl-ACP:malonyl-[acyl-carrier-protein] C-acyltransferase (decarboxylating) (rxn05396), EC 2.3.1.0
   H+ + Malonyl-acyl-carrierprotein- + 9-methyl-decanoyl-ACP => CO2 + ACP + 11-methyl-3-oxo-dodecanoyl-ACP  (cytosol)
   Genes: peg.242 and peg.787

86. 11-methyl-3-oxo-dodecanoyl-ACP:NADP+ oxidoreductase (rxn05397), EC 1.1.1.0
   NADPH + H+ + 11-methyl-3-oxo-dodecanoyl-ACP <=> NADP + 11-methyl-3-hydroxy-dodecanoyl-ACP  (cytosol)
   Genes: peg.240

87. 11-methyl-3-hydroxy-dodecanoyl-ACP hydro-lyase (rxn05398), EC 4.2.1.0
   11-methyl-3-hydroxy-dodecanoyl-ACP <=> H2O + 11-methyl-trans-dodec-2-enoyl-ACP  (cytosol)
   Genes: peg.545

88. 11-methyl-trans-dodec-2-enoyl-ACP:NAD+ oxidoreductase (A-specific) (rxn05442), EC 1.3.1.0
   NADH + H+ + 11-methyl-trans-dodec-2-enoyl-ACP => NAD + 11-methyl-dodecanoyl-ACP  (cytosol)
   Genes: peg.105

89. 11-methyl-dodecanoyl-ACP:malonyl-[acyl-carrier-protein] C-acyltransferase (decarboxylating) (rxn05400), EC 2.3.1.0
   H+ + Malonyl-acyl-carrierprotein- + 11-methyl-dodecanoyl-ACP => CO2 + ACP + 13-methyl-3-oxo-tetra-decanoyl-ACP  (cytosol)
   Genes: peg.242 and peg.787

90. 13-methyl-3-oxo-tetra-decanoyl-ACP:NADP+ oxidoreductase (rxn05401), EC 1.1.1.0
   NADPH + H+ + 13-methyl-3-oxo-tetra-decanoyl-ACP <=> NADP + 13-methyl-3-hydroxy-tetra-decanoyl-ACP  (cytosol)
   Genes: peg.240

91. 13-methyl-3-hydroxy-tetra-decanoyl-ACP hydro-lyase (rxn05402), EC 4.2.1.0
   13-methyl-3-hydroxy-tetra-decanoyl-ACP <=> H2O + 13-methyl-trans-tetra-dec-2-enoyl-ACP  (cytosol)
   Genes: peg.545

92. 13-methyl-trans-tetra-dec-2-enoyl-ACP:NAD+ oxidoreductase (A-specific) (rxn05443), EC 1.3.1.0
   NADH + H+ + 13-methyl-trans-tetra-dec-2-enoyl-ACP => NAD + 13-methyl-tetra-decanoyl-ACP  (cytosol)
   Genes: peg.105

93. 13-methyl-tetra-decanoyl-ACP:malonyl-[acyl-carrier-protein] C-acyltransferase (decarboxylating) (rxn05404), EC 2.3.1.0
   H+ + Malonyl-acyl-carrierprotein- + 13-methyl-tetra-decanoyl-ACP => CO2 + ACP + 15-methyl-3-oxo-hexa-decanoyl-ACP  (cytosol)
   Genes: peg.242 and peg.787

94. 15-methyl-3-oxo-hexa-decanoyl-ACP:NADP+ oxidoreductase (rxn05405), EC 1.1.1.0
   NADPH + H+ + 15-methyl-3-oxo-hexa-decanoyl-ACP <=> NADP + 15-methyl-3-hydroxy-hexa-decanoyl-ACP  (cytosol)
   Genes: peg.240

95. 15-methyl-3-hydroxy-hexa-decanoyl-ACP hydro-lyase (rxn05406), EC 4.2.1.0
   15-methyl-3-hydroxy-hexa-decanoyl-ACP <=> H2O + 15-methyl-trans-hexa-dec-2-enoyl-ACP  (cytosol)
   Genes: peg.545

96. 15-methyl-trans-hexa-dec-2-enoyl-ACP:NAD+ oxidoreductase (A-specific) (rxn05444), EC 1.3.1.0
   NADH + H+ + 15-methyl-trans-hexa-dec-2-enoyl-ACP => NAD + 15-methyl-hexa-decanoyl-ACP  (cytosol)
   Genes: peg.105

97. 4-methyl-3-oxo-hexanoyl-ACP:NADP+ oxidoreductase (rxn05360), EC 1.1.1.0
   NADPH + H+ + 4-methyl-3-oxo-hexanoyl-ACP <=> NADP + 4-methyl-3-hydroxy-hexanoyl-ACP  (cytosol)
   Genes: peg.240

98. 4-methyl-3-hydroxy-hexanoyl-ACP hydro-lyase (rxn05361), EC 4.2.1.0
   4-methyl-3-hydroxy-hexanoyl-ACP <=> H2O + 4-methyl-trans-hex-2-enoyl-ACP  (cytosol)
   Genes: peg.545

99. 4-methyl-trans-hex-2-enoyl-ACP:NAD+ oxidoreductase (A-specific) (rxn05433), EC 1.3.1.0
   NADH + H+ + 4-methyl-trans-hex-2-enoyl-ACP => NAD + 4-methyl-hexanoyl-ACP  (cytosol)
   Genes: peg.105

100. 4-methyl-hexanoyl-ACP:malonyl-[acyl-carrier-protein] C-acyltransferase (decarboxylating) (rxn05363), EC 2.3.1.0
   H+ + Malonyl-acyl-carrierprotein- + 4-methyl-hexanoyl-ACP => CO2 + ACP + 6-methyl-3-oxo-octanoyl-ACP  (cytosol)
   Genes: peg.242 and peg.787

101. 6-methyl-3-oxo-octanoyl-ACP:NADP+ oxidoreductase (rxn05364), EC 1.1.1.0
   NADPH + H+ + 6-methyl-3-oxo-octanoyl-ACP <=> NADP + 6-methyl-3-hydroxy-octanoyl-ACP  (cytosol)
   Genes: peg.240

102. 6-methyl-3-hydroxy-octanoyl-ACP hydro-lyase (rxn05365), EC 4.2.1.0
   6-methyl-3-hydroxy-octanoyl-ACP <=> H2O + 6-methyl-trans-oct-2-enoyl-ACP  (cytosol)
   Genes: peg.545